AGORA2 Escherichia coli P0299917 4: Glycerophospholipid metabolism (part 2 of 2)
Organism: Escherichia coli P0299917 4
190 reactions and 28 genes.

99. anteisoheptadecanoyl-Phosphatidylglycerophosphate phosphohydrolase (PGPPAI17), EC 3.1.3.27
   Water + Phosphatidylglycerophosphate (14-methyl-hexadecanoyl, anteiso-C17) => Phosphatidylglycerol (14-methyl-hexadecanoyl, anteiso-C17) + hydrogenphosphate  (cytosol)
   Genes: ECP02999174_RS02405 or ECP02999174_RS07465

100. anteisoheptadecanoyl-CDPdiacylglycerol-serine O-phosphatidyltransferase (PSSAAI17), EC 2.7.8.8
   CDP-1,2-dianteisoheptadecanoylglycerol (14-methyl-hexadecanoyl, anteiso-C17) + L-serine => CMP + proton + Phosphatidylserine (14-methyl-hexadecanoyl, anteiso-C17)  (cytosol)
   Genes: ECP02999174_RS14865

101. anteisoheptadecanoyl-phosphatidylserine decarboxylase (PSDAI17), EC 4.1.1.65
   proton + Phosphatidylserine (14-methyl-hexadecanoyl, anteiso-C17) => Carbon dioxide + Phosphatidylethanolamine (14-methyl-hexadecanoyl, anteiso-C17)  (cytosol)
   Genes: ECP02999174_RS23745

102. isotetradecanoyl-glycerol-3-phosphate O-acyltransferase (G3PATI14), EC 2.3.1.15
   Glycerol 3-phosphate + proton + fa1coa,Iso-C14:0 CoA Isotetradecanoyl-CoA => 1-isotetradecanoyl-sn-glycerol 3-phosphate (12-methyl-tridecanoyl, iso-C14) + Coenzyme A  (cytosol)
   Genes: ECP02999174_RS23140 or (ECP02999174_RS06585 and ECP02999174_RS17690)

103. isotetradecanoyl-1-acylglycerol-3-phosphate O-acyltransferase (ACOAAGPATI14), EC 2.3.1.51
   1-isotetradecanoyl-sn-glycerol 3-phosphate (12-methyl-tridecanoyl, iso-C14) + fa1coa,Iso-C14:0 CoA Isotetradecanoyl-CoA => Coenzyme A + proton + 1,2-diisotetradecanoyl-sn-glycerol 3-phosphate (12-methyl-tridecanoyl, iso-C14)  (cytosol)
   Genes: ECP02999174_RS17450

104. isotetradecanoyl-phosphatidate cytidylyltransferase (DASYNI14), EC 2.7.7.41
   CTP + proton + 1,2-diisotetradecanoyl-sn-glycerol 3-phosphate (12-methyl-tridecanoyl, iso-C14) => CDP-1,2-diisotetradecanoylglycerol (12-methyl-tridecanoyl, iso-C14) + Diphosphate  (cytosol)
   Genes: ECP02999174_RS08065 or ECP02999174_RS00865

105. isotetradecanoyl-CDPdiacylglycerolsn-glycerol-3-phosphate 3-phosphatidyltransferase (PGSAI14), EC 2.7.8.5
   CDP-1,2-diisotetradecanoylglycerol (12-methyl-tridecanoyl, iso-C14) + Glycerol 3-phosphate => CMP + proton + Phosphatidylglycerophosphate (12-methyltridecanoyl, iso-C14)  (cytosol)
   Genes: ECP02999174_RS11000 or ECP02999174_RS08060

106. isotetradecanoyl-Phosphatidylglycerophosphate phosphohydrolase (PGPPI14), EC 3.1.3.27
   Water + Phosphatidylglycerophosphate (12-methyltridecanoyl, iso-C14) => Phosphatidylglycerol (12-methyltridecanoyl, iso-C14) + hydrogenphosphate  (cytosol)
   Genes: ECP02999174_RS02405 or ECP02999174_RS07465

107. isotetradecanoyl-CDPdiacylglycerol-serine O-phosphatidyltransferase (PSSAI14), EC 2.7.8.8
   CDP-1,2-diisotetradecanoylglycerol (12-methyl-tridecanoyl, iso-C14) + L-serine => CMP + proton + Phosphatidylserine (12-methyl-tridecanoyl, iso-C14)  (cytosol)
   Genes: ECP02999174_RS14865

108. isotetradecanoyl-phosphatidylserine decarboxylase (PSDI14), EC 4.1.1.65
   proton + Phosphatidylserine (12-methyl-tridecanoyl, iso-C14) => Carbon dioxide + Phosphatidylethanolamine (12-methyl-tridecanoyl, iso-C14)  (cytosol)
   Genes: ECP02999174_RS23745

109. isopentadecanoyl-glycerol-3-phosphate O-acyltransferase (G3PATI15), EC 2.3.1.15
   Glycerol 3-phosphate + proton + fa3coa,Iso-C15:0 CoA Isopentadecanoyl-CoA => 1-isopentadecanoyl-sn-glycerol 3-phosphate (13-methyl-tetradecanoyl, iso-C15) + Coenzyme A  (cytosol)
   Genes: ECP02999174_RS23140 or (ECP02999174_RS06585 and ECP02999174_RS17690)

110. isopentadecanoyl-1-acylglycerol-3-phosphate O-acyltransferase (ACOAAGPATI15), EC 2.3.1.51
   1-isopentadecanoyl-sn-glycerol 3-phosphate (13-methyl-tetradecanoyl, iso-C15) + fa3coa,Iso-C15:0 CoA Isopentadecanoyl-CoA => Coenzyme A + proton + 1,2-diisopentadecanoyl-sn-glycerol 3-phosphate (13-methyl-tetradecanoyl, iso-C15)  (cytosol)
   Genes: ECP02999174_RS17450

111. isopentadecanoyl-phosphatidate cytidylyltransferase (DASYNI15), EC 2.7.7.41
   CTP + proton + 1,2-diisopentadecanoyl-sn-glycerol 3-phosphate (13-methyl-tetradecanoyl, iso-C15) => CDP-1,2-diisopentadecanoylglycerol (13-methyl-tetradecanoyl, iso-C15) + Diphosphate  (cytosol)
   Genes: ECP02999174_RS00865 or ECP02999174_RS08065

112. isopentadecanoyl-CDPdiacylglycerolsn-glycerol-3-phosphate 3-phosphatidyltransferase (PGSAI15), EC 2.7.8.5
   CDP-1,2-diisopentadecanoylglycerol (13-methyl-tetradecanoyl, iso-C15) + Glycerol 3-phosphate => CMP + proton + Phosphatidylglycerophosphate (13-methyltetradecanoyl, iso-C15)  (cytosol)
   Genes: ECP02999174_RS08060 or ECP02999174_RS11000

113. isopentadecanoyl-Phosphatidylglycerophosphate phosphohydrolase (PGPPI15), EC 3.1.3.27
   Water + Phosphatidylglycerophosphate (13-methyltetradecanoyl, iso-C15) => Phosphatidylglycerol (13-methyltetradecanoyl, iso-C15) + hydrogenphosphate  (cytosol)
   Genes: ECP02999174_RS02405 or ECP02999174_RS07465

114. isopentadecanoyl-CDPdiacylglycerol-serine O-phosphatidyltransferase (PSSAI15), EC 2.7.8.8
   CDP-1,2-diisopentadecanoylglycerol (13-methyl-tetradecanoyl, iso-C15) + L-serine => CMP + proton + Phosphatidylserine (13-methyl-tetradecanoyl, iso-C15)  (cytosol)
   Genes: ECP02999174_RS14865

115. isopentadecanoyl-phosphatidylserine decarboxylase (PSDI15), EC 4.1.1.65
   proton + Phosphatidylserine (13-methyl-tetradecanoyl, iso-C15) => Carbon dioxide + Phosphatidylethanolamine (13-methyl-tetradecanoyl, iso-C15)  (cytosol)
   Genes: ECP02999174_RS23745

116. isohexadecanoyl-glycerol-3-phosphate O-acyltransferase (G3PATI16), EC 2.3.1.15
   Glycerol 3-phosphate + proton + fa6coa,Iso-C16:0 CoA Isohexadecanoyl-CoA => 1-isohexadecanoyl-sn-glycerol 3-phosphate (14-methyl-pentadecanoyl, iso-C16) + Coenzyme A  (cytosol)
   Genes: ECP02999174_RS23140 or (ECP02999174_RS17690 and ECP02999174_RS06585)

117. isohexadecanoyl-1-acylglycerol-3-phosphate O-acyltransferase (ACOAAGPATI16), EC 2.3.1.51
   1-isohexadecanoyl-sn-glycerol 3-phosphate (14-methyl-pentadecanoyl, iso-C16) + fa6coa,Iso-C16:0 CoA Isohexadecanoyl-CoA => Coenzyme A + proton + 1,2-diisohexadecanoyl-sn-glycerol 3-phosphate (14-methyl-pentadecanoyl, iso-C16)  (cytosol)
   Genes: ECP02999174_RS17450

118. isohexadecanoyl-phosphatidate cytidylyltransferase (DASYNI16), EC 2.7.7.41
   CTP + proton + 1,2-diisohexadecanoyl-sn-glycerol 3-phosphate (14-methyl-pentadecanoyl, iso-C16) => CDP-1,2-diisohexadecanoylglycerol (14-methyl-pentadecanoyl, iso-C16) + Diphosphate  (cytosol)
   Genes: ECP02999174_RS08065 or ECP02999174_RS00865

119. isohexadecanoyl-CDPdiacylglycerolsn-glycerol-3-phosphate 3-phosphatidyltransferase (PGSAI16), EC 2.7.8.5
   CDP-1,2-diisohexadecanoylglycerol (14-methyl-pentadecanoyl, iso-C16) + Glycerol 3-phosphate => CMP + proton + Phosphatidylglycerophosphate (14-methylpentadecanoyl, iso-C16)  (cytosol)
   Genes: ECP02999174_RS08060 or ECP02999174_RS11000

120. isohexadecanoyl-Phosphatidylglycerophosphate phosphohydrolase (PGPPI16), EC 3.1.3.27
   Water + Phosphatidylglycerophosphate (14-methylpentadecanoyl, iso-C16) => Phosphatidylglycerol (14-methylpentadecanoyl, iso-C16) + hydrogenphosphate  (cytosol)
   Genes: ECP02999174_RS02405 or ECP02999174_RS07465

121. isohexadecanoyl-CDPdiacylglycerol-serine O-phosphatidyltransferase (PSSAI16), EC 2.7.8.8
   CDP-1,2-diisohexadecanoylglycerol (14-methyl-pentadecanoyl, iso-C16) + L-serine => CMP + proton + Phosphatidylserine (14-methyl-pentadecanoyl, iso-C16)  (cytosol)
   Genes: ECP02999174_RS14865

122. isohexadecanoyl-phosphatidylserine decarboxylase (PSDI16), EC 4.1.1.65
   proton + Phosphatidylserine (14-methyl-pentadecanoyl, iso-C16) => Carbon dioxide + Phosphatidylethanolamine (14-methyl-pentadecanoyl, iso-C16)  (cytosol)
   Genes: ECP02999174_RS23745

123. isoheptadecanoyl-glycerol-3-phosphate O-acyltransferase (G3PATI17), EC 2.3.1.15
   Glycerol 3-phosphate + fa11coa, Iso-C17:0 CoA Isoheptadecanoyl-CoA => 1-isoheptadecanoyl-sn-glycerol 3-phosphate (15-methyl-hexadecanoyl, iso-C17) + Coenzyme A  (cytosol)
   Genes: ECP02999174_RS23140 or (ECP02999174_RS06585 and ECP02999174_RS17690)

124. isoheptadecanoyl-1-acylglycerol-3-phosphate O-acyltransferase (ACOAAGPATI17), EC 2.3.1.51
   1-isoheptadecanoyl-sn-glycerol 3-phosphate (15-methyl-hexadecanoyl, iso-C17) + fa11coa, Iso-C17:0 CoA Isoheptadecanoyl-CoA => Coenzyme A + 1,2-diisoheptadecanoyl-sn-glycerol 3-phosphate (15-methyl-hexadecanoyl, iso-C17)  (cytosol)
   Genes: ECP02999174_RS17450

125. isoheptadecanoyl-phosphatidate cytidylyltransferase (DASYNI17), EC 2.7.7.41
   CTP + proton + 1,2-diisoheptadecanoyl-sn-glycerol 3-phosphate (15-methyl-hexadecanoyl, iso-C17) => CDP-1,2-diisoheptadecanoylglycerol (15-methyl-hexadecanoyl, iso-C17) + Diphosphate  (cytosol)
   Genes: ECP02999174_RS08065 or ECP02999174_RS00865

126. isoheptadecanoyl-CDPdiacylglycerolsn-glycerol-3-phosphate 3-phosphatidyltransferase (PGSAI17), EC 2.7.8.5
   CDP-1,2-diisoheptadecanoylglycerol (15-methyl-hexadecanoyl, iso-C17) + Glycerol 3-phosphate => CMP + proton + Phosphatidylglycerophosphate (15-methyl-hexadecanoyl, iso-C17)  (cytosol)
   Genes: ECP02999174_RS08060 or ECP02999174_RS11000

127. isoheptadecanoyl-Phosphatidylglycerophosphate phosphohydrolase (PGPPI17), EC 3.1.3.27
   Water + Phosphatidylglycerophosphate (15-methyl-hexadecanoyl, iso-C17) => Phosphatidylglycerol (15-methyl-hexadecanoyl, iso-C17) + hydrogenphosphate  (cytosol)
   Genes: ECP02999174_RS02405 or ECP02999174_RS07465

128. isoheptadecanoyl-CDPdiacylglycerol-serine O-phosphatidyltransferase (PSSAI17), EC 2.7.8.8
   CDP-1,2-diisoheptadecanoylglycerol (15-methyl-hexadecanoyl, iso-C17) + L-serine => CMP + proton + Phosphatidylserine (15-methyl-hexadecanoyl, iso-C17)  (cytosol)
   Genes: ECP02999174_RS14865

129. isoheptadecanoyl-phosphatidylserine decarboxylase (PSDI17), EC 4.1.1.65
   proton + Phosphatidylserine (15-methyl-hexadecanoyl, iso-C17) => Carbon dioxide + Phosphatidylethanolamine (15-methyl-hexadecanoyl, iso-C17)  (cytosol)
   Genes: ECP02999174_RS23745

130. Glycerol-3-Phosphate Dehydrogenase (NAD) (G3PD1), EC 1.1.1.94
   Glycerol 3-phosphate + Nicotinamide adenine dinucleotide <=> Dihydroxyacetone phosphate + proton + Nicotinamide adenine dinucleotide - reduced  (cytosol)
   Genes: ECP02999174_RS20695

131. Alkaline Phosphatase (ALKP), EC 3.1.3.1
   Dihydroxyacetone phosphate + Water => glycerone + hydrogenphosphate  (cytosol)
   Genes: ECP02999174_RS02215

132. glycerol-3-phosphate dehydrogenase (NADP) (G3PD2), EC 1.1.1.94
   Glycerol 3-phosphate + Nicotinamide adenine dinucleotide phosphate => Dihydroxyacetone phosphate + proton + Nicotinamide adenine dinucleotide phosphate - reduced  (cytosol)
   Genes: ECP02999174_RS20695

133. glycerol-3-phosphate dehydrogenase (ubiquinone-8) (G3PD5), EC 1.1.99.5
   Glycerol 3-phosphate + Ubiquinone-8 => Dihydroxyacetone phosphate + Ubiquinol-8  (cytosol)
   Genes: ECP02999174_RS19485 or (ECP02999174_RS12740 and ECP02999174_RS12735)

134. glycerol-3-phosphate dehydrogenase (menaquinone-8) (G3PD6), EC 1.1.99.5
   Glycerol 3-phosphate + Menaquinone 8 => Dihydroxyacetone phosphate + Menaquinol 8  (cytosol)
   Genes: ECP02999174_RS19485 or (ECP02999174_RS12740 and ECP02999174_RS12735)

135. glycerol-3-phosphate dehydrogenase (demethylmenaquinone-8) (G3PD7), EC 1.1.99.5
   2-Demethylmenaquinone 8 + Glycerol 3-phosphate => 2-Demethylmenaquinol 8 + Dihydroxyacetone phosphate  (cytosol)
   Genes: ECP02999174_RS19485 or (ECP02999174_RS12740 and ECP02999174_RS12735)

136. glycerol 3 phosphate dehydrogenase FAD irreversible (G3PD8i)
   Flavin adenine dinucleotide oxidized + Glycerol 3-phosphate => Dihydroxyacetone phosphate + Flavin adenine dinucleotide reduced  (cytosol)
   Genes: ECP02999174_RS12740 or ECP02999174_RS19485 or ECP02999174_RS12735

137. Phosphatidylserine syntase (n-C14:0) (PSSA140), EC 2.7.8.8
   CDP-1,2-ditetradecanoylglycerol + L-serine => CMP + proton + phosphatidylserine (ditetradecanoyl, n-C14:0)  (cytosol)
   Genes: ECP02999174_RS14865

138. Phosphatidylserine decarboxylase (n-C14:0) (PSD140), EC 4.1.1.65
   proton + phosphatidylserine (ditetradecanoyl, n-C14:0) => Carbon dioxide + phosphatidylethanolamine (ditetradecanoyl, n-C14:0)  (cytosol)
   Genes: ECP02999174_RS23745

139. 6-carboxyhexanoate-CoA ligase (CHCOAL), EC 6.2.1.14
   ATP + Coenzyme A + Pimelate => AMP + Pimeloyl-CoA + Diphosphate  (cytosol)

140. diacylglycerol kinase (n-C12:0) (DAGK120), EC 2.7.1.107
   1,2-Diacyl-sn-glycerol (didodecanoyl, n-C12:0) + ATP => ADP + proton + 1,2-didodecanoyl-sn-glycerol 3-phosphate  (cytosol)
   Genes: ECP02999174_RS23145

141. diacylglycerol kinase (n-C14:0) (DAGK140), EC 2.7.1.107
   1,2-Diacyl-sn-glycerol (ditetradecanoyl, n-C14:0) + ATP => ADP + proton + 1,2-ditetradecanoyl-sn-glycerol 3-phosphate  (cytosol)
   Genes: ECP02999174_RS23145

142. diacylglycerol kinase (n-C14:1) (DAGK141), EC 2.7.1.107
   1,2-Diacyl-sn-glycerol (ditetradec-7-enoyl, n-C14:1) + ATP => ADP + proton + 1,2-ditetradec-7-enoyl-sn-glycerol 3-phosphate  (cytosol)
   Genes: ECP02999174_RS23145

143. diacylglycerol kinase (n-C16:0) (DAGK160), EC 2.7.1.107
   1,2-Diacyl-sn-glycerol (dihexadecanoyl, n-C16:0) + ATP => ADP + proton + 1,2-dihexadecanoyl-sn-glycerol 3-phosphate  (cytosol)
   Genes: ECP02999174_RS23145

144. diacylglycerol kinase (n-C16:1) (DAGK161), EC 2.7.1.107
   1,2-Diacyl-sn-glycerol (dihexadec-9-enoyl, n-C16:1) + ATP => ADP + proton + 1,2-dihexadec-9-enoyl-sn-glycerol 3-phosphate  (cytosol)
   Genes: ECP02999174_RS23145

145. diacylglycerol kinase (n-C18:0) (DAGK180), EC 2.7.1.107
   1,2-Diacyl-sn-glycerol (dioctadecanoyl, n-C18:0) + ATP => ADP + proton + 1,2-dioctadecanoyl-sn-glycerol 3-phosphate  (cytosol)
   Genes: ECP02999174_RS23145

146. diacylglycerol kinase (n-C18:1) (DAGK181), EC 2.7.1.107
   1,2-Diacyl-sn-glycerol (dioctadec-11-enoyl, n-C18:1) + ATP => ADP + proton + 1,2-dioctadec-11-enoyl-sn-glycerol 3-phosphate  (cytosol)
   Genes: ECP02999174_RS23145

147. Glycerophosphodiester Phosphodiesterase (Glycerophosphocholine) (GPDDA1), EC 3.1.4.2, 3.1.4.46
   sn-Glycero-3-phosphocholine + Water => Choline + Glycerol 3-phosphate + proton  (cytosol)
   Genes: ECP02999174_RS19600 or ECP02999174_RS12725

148. anteisoheptadecanoyl-Diacylglycerol kinase (IAHDGK), EC 2.7.1.107
   1,2-Dianteisoheptadecanoyl-sn-glycerol + ATP => ADP + proton + 1,2-dianteisoheptadecanoyl-sn-glycerol 3-phosphate (14-methyl-hexadecanoyl, anteiso-C17)  (cytosol)
   Genes: ECP02999174_RS23145

149. anteisopentadecanoyl-Diacylglycerol kinase (IAPDGK), EC 2.7.1.107
   1,2-Dianteisopentadecanoyl-sn-glycerol + ATP => ADP + proton + 1,2-dianteisopentadecanoyl-sn-glycerol 3-phosphate (12-methyl-tetradecanoyl, anteiso-C15)  (cytosol)
   Genes: ECP02999174_RS23145

150. isoheptadecanoyl-Diacylglycerol kinase (IHDGK), EC 2.7.1.107
   1,2-Diisoheptadecanoyl-sn-glycerol + ATP => ADP + proton + 1,2-diisoheptadecanoyl-sn-glycerol 3-phosphate (15-methyl-hexadecanoyl, iso-C17)  (cytosol)
   Genes: ECP02999174_RS23145

151. isohexadecanoyl-Diacylglycerol kinase (IHXDGK), EC 2.7.1.107
   1,2-Diisohexadecanoyl-sn-glycerol + ATP => ADP + proton + 1,2-diisohexadecanoyl-sn-glycerol 3-phosphate (14-methyl-pentadecanoyl, iso-C16)  (cytosol)
   Genes: ECP02999174_RS23145

152. isopentadecanoyl-Diacylglycerol kinase (IPDGK), EC 2.7.1.107
   1,2-Diisopentadecanoyl-sn-glycerol + ATP => ADP + proton + 1,2-diisopentadecanoyl-sn-glycerol 3-phosphate (13-methyl-tetradecanoyl, iso-C15)  (cytosol)
   Genes: ECP02999174_RS23145

153. isotetradecanoyl-Diacylglycerol kinase (ITDGK), EC 2.7.1.107
   1,2-Diisotetradecanoyl-sn-glycerol + ATP => ADP + proton + 1,2-diisotetradecanoyl-sn-glycerol 3-phosphate (12-methyl-tridecanoyl, iso-C14)  (cytosol)
   Genes: ECP02999174_RS23145

154. Lysophospholipase L1 (2-acylglycerophosphoethanolamine, n-C12:0) (LPLIPAL1E120), EC 3.1.1.5
   1-Acyl-sn-glycero-3-phosphoethanolamine (n-C12:0) + Water => laurate + sn-Glycero-3-phosphoethanolamine + proton  (cytosol)
   Genes: ECP02999174_RS21955

155. Glycerophosphodiester phosphodiesterase (Glycerophosphoethanolamine) (GPDDA2), EC 3.1.4.46
   sn-Glycero-3-phosphoethanolamine + Water => Ethanolamine + Glycerol 3-phosphate + proton  (cytosol)
   Genes: ECP02999174_RS19600 or ECP02999174_RS12725

156. Lysophospholipase L1 (2-acylglycerophosphoethanolamine, n-C14:0) (LPLIPAL1E140), EC 3.1.1.5
   1-Acyl-sn-glycero-3-phosphoethanolamine (n-C14:0) + Water => sn-Glycero-3-phosphoethanolamine + proton + tetradecanoate (n-C14:0)  (cytosol)
   Genes: ECP02999174_RS21955

157. Lysophospholipase L1 (2-acylglycerophosphoethanolamine, n-C14:1) (LPLIPAL1E141), EC 3.1.1.5
   1-Acyl-sn-glycero-3-phosphoethanolamine (n-C14:1) + Water => sn-Glycero-3-phosphoethanolamine + proton + tetradecenoate (n-C14:1)  (cytosol)
   Genes: ECP02999174_RS21955

158. Lysophospholipase L1 (2-acylglycerophosphoethanolamine, n-C16:0) (LPLIPAL1E160), EC 3.1.1.5
   1-Acyl-sn-glycero-3-phosphoethanolamine (n-C16:0) + Water => sn-Glycero-3-phosphoethanolamine + proton + Hexadecanoate (n-C16:0)  (cytosol)
   Genes: ECP02999174_RS21955

159. Lysophospholipase L1 (2-acylglycerophosphoethanolamine, n-C16:1) (LPLIPAL1E161), EC 3.1.1.5
   1-Acyl-sn-glycero-3-phosphoethanolamine (n-C16:1) + Water => sn-Glycero-3-phosphoethanolamine + proton + Hexadecenoate (n-C16:1)  (cytosol)
   Genes: ECP02999174_RS21955

160. Lysophospholipase L1 (2-acylglycerophosphoethanolamine, n-C18:0) (LPLIPAL1E180), EC 3.1.1.5
   1-Acyl-sn-glycero-3-phosphoethanolamine (n-C18:0) + Water => sn-Glycero-3-phosphoethanolamine + proton + octadecanoate (n-C18:0)  (cytosol)
   Genes: ECP02999174_RS21955

161. Lysophospholipase L1 (2-acylglycerophosphoethanolamine, n-C18:1) (LPLIPAL1E181), EC 3.1.1.5
   1-Acyl-sn-glycero-3-phosphoethanolamine (n-C18:1) + Water => sn-Glycero-3-phosphoethanolamine + proton + octadecenoate (n-C18:1)  (cytosol)
   Genes: ECP02999174_RS21955

162. Lysophospholipase L1 (2-acylglycerophosphoglycerol, n-C12:0) (LPLIPAL1G120), EC 3.1.1.5
   1-Acyl-sn-glycero-3-phosphoglycerol (n-C12:0) + Water => laurate + Glycerophosphoglycerol + proton  (cytosol)
   Genes: ECP02999174_RS21955

163. Glycerophosphodiester phosphodiesterase (Glycerophosphoglycerol) (GPDDA4), EC 3.1.4.46
   Glycerophosphoglycerol + Water => Glycerol 3-phosphate + Glycerol + proton  (cytosol)
   Genes: ECP02999174_RS19600 or ECP02999174_RS12725

164. Lysophospholipase L1 (2-acylglycerophosphoglycerol, n-C14:0) (LPLIPAL1G140), EC 3.1.1.5
   1-Acyl-sn-glycero-3-phosphoglycerol (n-C14:0) + Water => Glycerophosphoglycerol + proton + tetradecanoate (n-C14:0)  (cytosol)
   Genes: ECP02999174_RS21955

165. Lysophospholipase L1 (2-acylglycerophosphoglycerol, n-C14:1) (LPLIPAL1G141), EC 3.1.1.5
   1-Acyl-sn-glycero-3-phosphoglycerol (n-C14:1) + Water => Glycerophosphoglycerol + proton + tetradecenoate (n-C14:1)  (cytosol)
   Genes: ECP02999174_RS21955

166. Lysophospholipase L1 (2-acylglycerophosphoglycerol, n-C16:0) (LPLIPAL1G160), EC 3.1.1.5
   1-Acyl-sn-glycero-3-phosphoglycerol (n-C16:0) + Water => Glycerophosphoglycerol + proton + Hexadecanoate (n-C16:0)  (cytosol)
   Genes: ECP02999174_RS21955

167. Lysophospholipase L1 (2-acylglycerophosphoglycerol, n-C16:1) (LPLIPAL1G161), EC 3.1.1.5
   1-Acyl-sn-glycero-3-phosphoglycerol (n-C16:1) + Water => Glycerophosphoglycerol + proton + Hexadecenoate (n-C16:1)  (cytosol)
   Genes: ECP02999174_RS21955

168. Lysophospholipase L1 (2-acylglycerophosphoglycerol, n-C18:0) (LPLIPAL1G180), EC 3.1.1.5
   1-Acyl-sn-glycero-3-phosphoglycerol (n-C18:0) + Water => Glycerophosphoglycerol + proton + octadecanoate (n-C18:0)  (cytosol)
   Genes: ECP02999174_RS21955

169. Lysophospholipase L1 (2-acylglycerophosphoglycerol, n-C18:1) (LPLIPAL1G181), EC 3.1.1.5
   1-Acyl-sn-glycero-3-phosphoglycerol (n-C18:1) + Water => Glycerophosphoglycerol + proton + octadecenoate (n-C18:1)  (cytosol)
   Genes: ECP02999174_RS21955

170. Lysophospholipase L2 (2-acylglycerophosphotidate, n-C12:0) (LPLIPAL2A120), EC 3.1.1.5
   2-dodecanoyl-sn-glycerol 3-phosphate + Water => laurate + Glycerol 3-phosphate + 2 proton  (cytosol)
   Genes: ECP02999174_RS21955

171. Lysophospholipase L2 (2-acylglycerophosphotidate, n-C14:0) (LPLIPAL2A140), EC 3.1.1.5
   2-tetradecanoyl-sn-glycerol 3-phosphate + Water => Glycerol 3-phosphate + 2 proton + tetradecanoate (n-C14:0)  (cytosol)
   Genes: ECP02999174_RS21955

172. Lysophospholipase L2 (2-acylglycerophosphotidate, n-C14:1) (LPLIPAL2A141), EC 3.1.1.5
   2-tetradec-7-enoyl-sn-glycerol 3-phosphate + Water => Glycerol 3-phosphate + 2 proton + tetradecenoate (n-C14:1)  (cytosol)
   Genes: ECP02999174_RS21955

173. Lysophospholipase L2 (2-acylglycerophosphotidate, n-C16:0) (LPLIPAL2A160), EC 3.1.1.5
   2-hexadecanoyl-sn-glycerol 3-phosphate + Water => Glycerol 3-phosphate + 2 proton + Hexadecanoate (n-C16:0)  (cytosol)
   Genes: ECP02999174_RS21955

174. Lysophospholipase L2 (2-acylglycerophosphotidate, n-C16:1) (LPLIPAL2A161), EC 3.1.1.5
   2-hexadec-9-enoyl-sn-glycerol 3-phosphate + Water => Glycerol 3-phosphate + 2 proton + Hexadecenoate (n-C16:1)  (cytosol)
   Genes: ECP02999174_RS21955

175. Lysophospholipase L2 (2-acylglycerophosphotidate, n-C18:0) (LPLIPAL2A180), EC 3.1.1.5
   2-octadecanoyl-sn-glycerol 3-phosphate + Water => Glycerol 3-phosphate + 2 proton + octadecanoate (n-C18:0)  (cytosol)
   Genes: ECP02999174_RS21955

176. Lysophospholipase L2 (2-acylglycerophosphotidate, n-C18:1) (LPLIPAL2A181), EC 3.1.1.5
   2-octadec-11-enoyl-sn-glycerol 3-phosphate + Water => Glycerol 3-phosphate + 2 proton + octadecenoate (n-C18:1)  (cytosol)
   Genes: ECP02999174_RS21955

177. Lysophospholipase L2 (2-acylglycerophosphoethanolamine, n-C12:0) (LPLIPAL2E120), EC 3.1.1.5
   2-Acyl-sn-glycero-3-phosphoethanolamine (n-C12:0) + Water => laurate + sn-Glycero-3-phosphoethanolamine + proton  (cytosol)
   Genes: ECP02999174_RS21955

178. Lysophospholipase L2 (2-acylglycerophosphoethanolamine, n-C14:0) (LPLIPAL2E140), EC 3.1.1.5
   2-Acyl-sn-glycero-3-phosphoethanolamine (n-C14:0) + Water => sn-Glycero-3-phosphoethanolamine + proton + tetradecanoate (n-C14:0)  (cytosol)
   Genes: ECP02999174_RS21955

179. Lysophospholipase L2 (2-acylglycerophosphoethanolamine, n-C14:1) (LPLIPAL2E141), EC 3.1.1.5
   2-Acyl-sn-glycero-3-phosphoethanolamine (n-C14:1) + Water => sn-Glycero-3-phosphoethanolamine + proton + tetradecenoate (n-C14:1)  (cytosol)
   Genes: ECP02999174_RS21955

180. Lysophospholipase L2 (2-acylglycerophosphoethanolamine, n-C16:0) (LPLIPAL2E160), EC 3.1.1.5
   2-Acyl-sn-glycero-3-phosphoethanolamine (n-C16:0) + Water => sn-Glycero-3-phosphoethanolamine + proton + Hexadecanoate (n-C16:0)  (cytosol)
   Genes: ECP02999174_RS21955

181. Lysophospholipase L2 (2-acylglycerophosphoethanolamine, n-C16:1) (LPLIPAL2E161), EC 3.1.1.5
   2-Acyl-sn-glycero-3-phosphoethanolamine (n-C16:1) + Water => sn-Glycero-3-phosphoethanolamine + proton + Hexadecenoate (n-C16:1)  (cytosol)
   Genes: ECP02999174_RS21955

182. Lysophospholipase L2 (2-acylglycerophosphoethanolamine, n-C18:0) (LPLIPAL2E180), EC 3.1.1.5
   2-Acyl-sn-glycero-3-phosphoethanolamine (n-C18:0) + Water => sn-Glycero-3-phosphoethanolamine + proton + octadecanoate (n-C18:0)  (cytosol)
   Genes: ECP02999174_RS21955

183. Lysophospholipase L2 (2-acylglycerophosphoethanolamine, n-C18:1) (LPLIPAL2E181), EC 3.1.1.5
   2-Acyl-sn-glycero-3-phosphoethanolamine (n-C18:1) + Water => sn-Glycero-3-phosphoethanolamine + proton + octadecenoate (n-C18:1)  (cytosol)
   Genes: ECP02999174_RS21955

184. Lysophospholipase L2 (2-acylglycerophosphoglycerol, n-C12:0) (LPLIPAL2G120), EC 3.1.1.5
   2-Acyl-sn-glycero-3-phosphoglycerol (n-C12:0) + Water => laurate + Glycerophosphoglycerol + proton  (cytosol)
   Genes: ECP02999174_RS21955

185. Lysophospholipase L2 (2-acylglycerophosphoglycerol, n-C14:0) (LPLIPAL2G140), EC 3.1.1.5
   2-Acyl-sn-glycero-3-phosphoglycerol (n-C14:0) + Water => Glycerophosphoglycerol + proton + tetradecanoate (n-C14:0)  (cytosol)
   Genes: ECP02999174_RS21955

186. Lysophospholipase L2 (2-acylglycerophosphoglycerol, n-C14:1) (LPLIPAL2G141), EC 3.1.1.5
   2-Acyl-sn-glycero-3-phosphoglycerol (n-C14:1) + Water => Glycerophosphoglycerol + proton + tetradecenoate (n-C14:1)  (cytosol)
   Genes: ECP02999174_RS21955

187. Lysophospholipase L2 (2-acylglycerophosphoglycerol, n-C16:0) (LPLIPAL2G160), EC 3.1.1.5
   2-Acyl-sn-glycero-3-phosphoglycerol (n-C16:0) + Water => Glycerophosphoglycerol + proton + Hexadecanoate (n-C16:0)  (cytosol)
   Genes: ECP02999174_RS21955

188. Lysophospholipase L2 (2-acylglycerophosphoglycerol, n-C16:1) (LPLIPAL2G161), EC 3.1.1.5
   2-Acyl-sn-glycero-3-phosphoglycerol (n-C16:1) + Water => Glycerophosphoglycerol + proton + Hexadecenoate (n-C16:1)  (cytosol)
   Genes: ECP02999174_RS21955

189. Lysophospholipase L2 (2-acylglycerophosphoglycerol, n-C18:0) (LPLIPAL2G180), EC 3.1.1.5
   2-Acyl-sn-glycero-3-phosphoglycerol (n-C18:0) + Water => Glycerophosphoglycerol + proton + octadecanoate (n-C18:0)  (cytosol)
   Genes: ECP02999174_RS21955

190. Lysophospholipase L2 (2-acylglycerophosphoglycerol, n-C18:1) (LPLIPAL2G181), EC 3.1.1.5
   2-Acyl-sn-glycero-3-phosphoglycerol (n-C18:1) + Water => Glycerophosphoglycerol + proton + octadecenoate (n-C18:1)  (cytosol)
   Genes: ECP02999174_RS21955